Cardiolipin Biosynthesis CL(13:0/a-17:0/21:0/25:0) (SMP0196806)

Organism: Homo sapiens
Category: Metabolite Pathway / Metabolic

Summary
Cardiolipin (CL) is an important component of the inner mitochondrial membrane where it constitutes about 20% of the total lipid composition. It is essential for the optimal function of numerous enzymes that are involved in mitochondrial energy metabolism (Wikipedia). Cardiolipin biosynthesis occurs mainly in the mitochondria, but there also exists an alternative synthesis route for CDP-diacylglycerol that takes place in the endoplasmic reticulum. This second route may supplement this pathway. All membrane-localized enzymes are coloured dark green in the image. First, dihydroxyacetone phosphate (or glycerone phosphate) from glycolysis is used by the cytosolic enzyme glycerol-3-phosphate dehydrogenase [NAD(+)] to synthesize sn-glycerol 3-phosphate. Second, the mitochondrial outer membrane enzyme glycerol-3-phosphate acyltransferase esterifies an acyl-group to the sn-1 position of sn-glycerol 3-phosphate to form 1-acyl-sn-glycerol 3-phosphate (lysophosphatidic acid or LPA). Third, the enzyme 1-acyl-sn-glycerol-3-phosphate acyltransferase converts LPA into phosphatidic acid (PA or 1,2-diacyl-sn-glycerol 3-phosphate) by esterifying an acyl-group to the sn-2 position of the glycerol backbone. PA is then transferred to the inner mitochondrial membrane to continue cardiolipin synthesis. Fourth, magnesium-dependent phosphatidate cytidylyltransferase catalyzes the conversion of PA into CDP-diacylglycerol. Fifth, CDP-diacylglycerol--glycerol-3-phosphate 3-phosphatidyltransferase synthesizes phosphatidylglycerophosphate (PGP). Sixth, phosphatidylglycerophosphatase and protein-tyrosine phosphatase dephosphorylates PGP to form phosphatidylglycerol (PG). Last, cardiolipin synthase catalyzes the synthesis of cardiolipin by transferring a phosphatidyl group from a second CDP-diacylglycerol to PG. It requires a divalent metal cation cofactor.

References
PMID 16678169, PMID 21173190, PMID 22409430, PMID 18238778, PMID 24549054, PMID 7772607, PMID 14702039, PMID 17974005